Ascorbate and aldarate metabolism in Desulfarculus baarsii (strain ATCC 33931 / DSM 2075 / VKM B-1802 / 2st14)
Subsystem of Path2Models BMID000000141744, a genome-scale metabolic model of Desulfarculus baarsii (strain ATCC 33931 / DSM 2075 / VKM B-1802 / 2st14). It holds 1 reaction and 2 genes.
The model assigns no subsystems; reactions are grouped by the KEGG pathway of their KEGG reaction, so a group may be only a fragment of its pathway. Arrows are two-way because the pipeline did not curate directions.

- H2O + UDP-D-glucose(2-) + 2 NAD(+) <-> 3 H(+) + 2 NADH(2-) + UDP-alpha-D-glucuronate(3-) in the intracellular. UDP-glucose:NAD+ 6-oxidoreductase (EC 1.1.1.22), encoded by Deba_2080 or MetaCyc_GH2J_2115_MONOMER.